One subsystem of AGORA2 Leuconostoc pseudomesenteroides 4882, a genome-scale metabolic model of Leuconostoc pseudomesenteroides 4882, version 2.01: 9 reactions and 11 genes.
Reactions are grouped by the subsystem they have in other AGORA2 strains.

1. 5aizc decarboxylase, EC 4.1.1.21
   5-amino-1-(5-phospho-D-ribosyl)imidazole-4-carboxylate + proton => 5-amino-1-(5-phospho-D-ribosyl)imidazole + Carbon dioxide  (cytoplasm)
   Genes: (Q5C_RS10325 and Q5C_RS10330) or Q5C_RS10325 or Q5C_RS10330

2. Adenosine Deaminase, EC 3.5.4.4
   Adenosine + Water + proton => Inosine + Ammonium  (cytoplasm)
   Genes: Q5C_RS01630

3. Purine-Nucleoside Phosphorylase (Inosine), EC 2.4.2.1, 2.4.2.15
   Inosine + hydrogenphosphate <=> Hypoxanthine + alpha-D-Ribose 1-phosphate  (cytoplasm)
   Genes: Q5C_RS06960

4. Purine-Nucleoside Phosphorylase (Deoxyinosine), EC 2.4.2.1, 2.4.2.4
   Deoxyinosine + hydrogenphosphate <=> 2-Deoxy-D-ribose 1-phosphate + Hypoxanthine  (cytoplasm)
   Genes: Q5C_RS06960

5. Purine-Nucleoside Phosphorylase (Deoxyadenosine), EC 2.4.2.1
   2-deoxyadenosine + hydrogenphosphate <=> 2-Deoxy-D-ribose 1-phosphate + Adenine  (cytoplasm)
   Genes: Q5C_RS06960

6. Purine-Nucleoside Phosphorylase (Deoxyguanosine), EC 2.4.2.1, 2.4.2.4
   Deoxyguanosine + hydrogenphosphate <=> 2-Deoxy-D-ribose 1-phosphate + Guanine  (cytoplasm)
   Genes: Q5C_RS06960

7. Purine-Nucleoside Phosphorylase (Guanosine), EC 2.4.2.1, 2.4.2.15
   Guanosine + hydrogenphosphate <=> Guanine + alpha-D-Ribose 1-phosphate  (cytoplasm)
   Genes: Q5C_RS06960

8. adenosine hydrolase, EC 3.2.2.8
   Adenosine + Water => Adenine + D-ribose  (cytoplasm)
   Genes: Q5C_RS06440 or Q5C_RS07050 or Q5C_RS05960 or Q5C_RS05955

9. xanthine phosphoribosyltransferase, EC 2.4.2.22, 2.4.2.8
   5-Phospho-alpha-D-ribose 1-diphosphate + Xanthine => Diphosphate + Xanthosine 5-phosphate  (cytoplasm)
   Genes: Q5C_RS03425 or Q5C_RS08505 or Q5C_RS08630

Genes: Q5C_RS10325, Q5C_RS10330, Q5C_RS01630, Q5C_RS06440, Q5C_RS07050, Q5C_RS05960, Q5C_RS05955, Q5C_RS06960, Q5C_RS03425, Q5C_RS08505, Q5C_RS08630

Subsystem: Purine catabolism